One subsystem of CS_Ca_W_Cu (mkulyashov/20ZR_CS_GSM_model_mSystems), a genome-scale metabolic model of an organism or community that the file does not name: 48 reactions and 44 genes.
The model file names no subsystems; reactions are grouped by the subsystem or pathway that their identifiers have in BiGG, VMH, KEGG or MetaCyc, so a group may be only a fragment of its pathway.

1. 2-c-methyl-d-erythritol 4-phosphate cytidylyltransferase, EC 2.7.7.60
   H+ + CTP + 2-C-methyl-D-erythritol-4-phosphate => diphosphate + 4-(cytidine 5'-diphospho)-2-C-methyl-D-erythritol  (cytosol)
   Genes: MEALZ_1464

2. 2-c-methyl-d-erythritol 2,4-cyclodiphosphate synthase, EC 4.6.1.12
   2-phospho-4-(cytidine 5'-diphospho)-2-C-methyl-D-erythritol => CMP + 2-C-methyl-D-erythritol-2,4-cyclodiphosphate  (cytosol)
   Genes: MEALZ_1465

3. 1-hydroxy-2-methyl-2-(E)-butenyl 4-diphosphate reductase (ipdp), EC 1.17.1.2
   H+ + NADH + 1-hydroxy-2-methyl-2-(E)-butenyl 4-diphosphate => H2O + NAD+ + isopentenyl diphosphate  (cytosol)
   Genes: MEALZ_0404

4. dimethylallyltranstransferase, EC 2.5.1.1
   isopentenyl diphosphate + dimethylallyl diphosphate => diphosphate + geranyl diphosphate  (cytosol)
   Genes: MEALZ_1569

5. undecaprenyl diphosphate synthase, EC 2.5.1, 2.5.1.31, 2.5.1.
   8 isopentenyl diphosphate + (2E,6E)-farnesyl diphosphate => 8 diphosphate + di-trans,octa-cis-undecaprenyl diphosphate  (cytosol)
   Genes: MEALZ_2958

6. 1-hydroxy-2-methyl-2-(E)-butenyl 4-diphosphate reductase (dmpp), EC 1.17.1.2
   H+ + NADH + 1-hydroxy-2-methyl-2-(E)-butenyl 4-diphosphate => H2O + NAD+ + dimethylallyl diphosphate  (cytosol)
   Genes: MEALZ_0404

7. glutathione synthetase, EC 6.3.2.3
   ATP + glycine + L-gamma-glutamylcysteine => H+ + ADP + phosphate + glutathione  (cytosol)
   Genes: MEALZ_3881

8. malonyl-coa methyltransferase
   malonyl-CoA + S-adenosyl-L-methionine => H+ + S-adenosyl-L-homocysteine + malonyl-CoA methyl ester  (cytosol)
   Genes: MEALZ_2318

9. 8-amino-7-oxononanoate synthase, EC 2.3.1.47
   H+ + L-alanine + pimeloyl-CoA => coenzyme A + CO2 + 7-keto-8-aminopelargonate  (cytosol)
   Genes: MEALZ_2320 or MEALZ_2457

10. adenosylmethionine-8-amino-7-oxononanoate transaminase, EC 2.6.1.62
   S-adenosyl-L-methionine + 7-keto-8-aminopelargonate => S-adenosyl-4-methylthio-2-oxobutanoate + 7,8-diaminopelargonate  (cytosol)
   Genes: MEALZ_1448

11. dethiobiotin synthetase, EC 6.3.3.3
   ATP + CO2 + 7,8-diaminopelargonate => 3 H+ + ADP + phosphate + dethiobiotin  (cytosol)
   Genes: MEALZ_2317

12. 5'-deoxyadenosine nuclosidase
   H2O + 5'-deoxyadenosine => 2'-deoxyribose + adenine  (cytosol)

13. 3-methyl-2-oxobutanoate hydroxymethyltransferase, EC 2.1.2.11
   H2O + 5,10-methylenetetrahydrofolate + 3-methyl-2-oxobutanoate => tetrahydrofolate + 2-dehydropantoate  (cytosol)
   Genes: MEALZ_0667

14. 2-dehydropantoate 2-reductase, EC 1.1.1.169
   H+ + NADPH + 2-dehydropantoate => NADP+ + (R)-pantoate  (cytosol)
   Genes: MEALZ_0776 or MEALZ_2855

15. pantothenate synthase, EC 6.3.2.1
   ATP + (R)-pantoate + beta-alanine => H+ + AMP + diphosphate + (R)-pantothenate  (cytosol)
   Genes: MEALZ_0666

16. pantothenate kinase, EC 2.7.1.33
   ATP + (R)-pantothenate => H+ + ADP + D-4'-phosphopantothenate  (cytosol)
   Genes: MEALZ_1919

17. phosphopantothenate-cysteine ligase, EC 6.3.2.5
   CTP + L-cysteine + D-4'-phosphopantothenate => H+ + diphosphate + CMP + R-4'-phosphopantothenoyl-L-cysteine  (cytosol)
   Genes: MEALZ_0130

18. phosphopantothenoylcysteine decarboxylase, EC 4.1.1.36
   H+ + R-4'-phosphopantothenoyl-L-cysteine => CO2 + 4'-phosphopantetheine  (cytosol)
   Genes: MEALZ_0130

19. pantetheine-phosphate adenylyltransferase, EC 2.7.7.3
   H+ + ATP + 4'-phosphopantetheine => diphosphate + dephospho-CoA  (cytosol)
   Genes: MEALZ_0928

20. dephospho-coa kinase, EC 2.7.1.24
   ATP + dephospho-CoA => H+ + ADP + coenzyme A  (cytosol)
   Genes: MEALZ_0681

21. aspartate 1-decarboxylase, EC 4.1.1.11, 4.1.1.15
   H+ + L-aspartate => CO2 + beta-alanine  (cytosol)
   Genes: MEALZ_0665

22. gtp cyclohydrolase I, EC 3.5.4.16
   H2O + GTP => H+ + formate + 2-Amino-4-hydroxy-6-(erythro-1,2,3-trihydroxypropyl)dihydropteridine triphosphate  (cytosol)
   Genes: MEALZ_2038

23. dihydroneopterin triphosphate pyrophosphatase, EC 3.6.1.67
   H2O + 2-Amino-4-hydroxy-6-(erythro-1,2,3-trihydroxypropyl)dihydropteridine triphosphate => H+ + diphosphate + 7,8-dihydroneopterin monophosphate  (cytosol)

24. dihydroneopterin monophosphate dephosphorylase, EC 3.6.1, 3.6.1.-
   H2O + 7,8-dihydroneopterin monophosphate => phosphate + 7,8-dihydro-D-neopterin  (cytosol)

25. aminodeoxychorismate synthase, EC 2.6.1.85
   L-glutamine + chorismate => L-glutamate + 4-amino-4-deoxychorismate  (cytosol)
   Genes: MEALZ_2242

26. aminodeoxychorismate lyase, EC 4.1.3.38
   4-amino-4-deoxychorismate => H+ + pyruvate + 4-aminobenzoate  (cytosol)
   Genes: MEALZ_2023 and MEALZ_2024

27. dihydropteroate synthase, EC 2.5.1.15
   6-hydroxymethyl-dihydropterin diphosphate + 4-aminobenzoate => diphosphate + 7,8-dihydropteroate  (cytosol)
   Genes: MEALZ_1627

28. dihydrofolate synthase, EC 6.3.2.12, 6.3.2.17
   ATP + L-glutamate + 7,8-dihydropteroate => H+ + ADP + phosphate + 7,8-dihydrofolate  (cytosol)
   Genes: MEALZ_1486

29. dihydrofolate reductase, EC 1.5.1.3
   H+ + NADPH + 7,8-dihydrofolate => NADP+ + tetrahydrofolate  (cytosol)
   Genes: MEALZ_3832

30. 3,4-dihydroxy-2-butanone-4-phosphate synthase, EC 4.1.99.12
   D-ribulose 5-phosphate => H+ + formate + 1-deoxy-L-glycero-tetrulose 4-phosphate  (cytosol)
   Genes: MEALZ_2917

31. 5-amino-6-(5-phosphoribosylamino)uracil reductase, EC 1.1.1.193
   H+ + NADPH + 5-amino-6-(5-phospho-D-ribosylamino)uracil => NADP+ + 5-amino-6-(5-phospho-D-ribitylamino)uracil  (cytosol)
   Genes: MEALZ_2919

32. pyrimidine phosphatase, EC 3.1.3.-, 3.1.3.104
   H2O + 5-amino-6-(5-phospho-D-ribitylamino)uracil => phosphate + 5-amino-6-(D-ribitylamino)uracil  (cytosol)

33. riboflavin kinase, EC 2.7.1.26
   ATP + riboflavin => H+ + ADP + FMN  (cytosol)
   Genes: MEALZ_3584

34. fad synthetase, EC 2.7.7.2
   H+ + ATP + FMN => diphosphate + FAD  (cytosol)
   Genes: MEALZ_3584

35. fmn reductase (nad(p)h), EC 1.5.1.-, 1.5.1.36, 1.5.1.39
   2 H+ + NADH + FMN => NAD+ + FMNH2  (cytosol)
   Genes: MEALZ_1802

36. 5,6-dimethylbenzimidazole synthase
   oxygen + FMNH2 => D-erythrose 4-phosphate + dialurate + 5,6-dimethylbenzimidazole  (cytosol)
   Genes: MEALZ_0954

37. nicotinate-nucleotide-dimethylbenzimidazole phosphoribosyltransferase, EC 2.4.2.21
   beta-nicotinate D-ribonucleotide + 5,6-dimethylbenzimidazole => H+ + nicotinate + alpha-ribazole-5'-phosphate  (cytosol)
   Genes: MEALZ_0953

38. adenosylcobalamin phosphate phosphatase
   H2O + adenosylcobalamin 5'-phosphate => phosphate + coenzyme B12  (cytosol)
   Genes: MEALZ_0947

39. lasp oxidase, EC 1.4.3.16
   oxygen + L-aspartate => H+ + alpha-iminosuccinate + hydrogen peroxide  (cytosol)
   Genes: MEALZ_0580

40. quinolinate synthase, EC 2.5.1.72
   dihydroxyacetone phosphate + alpha-iminosuccinate => 2 H2O + phosphate + quinolinate  (cytosol)
   Genes: MEALZ_2234

41. nicotinate-nucleotide diphosphorylase (carboxylating), EC 2.4.2.19
   2 H+ + 5-phospho-alpha-D-ribose 1-diphosphate + quinolinate => diphosphate + CO2 + beta-nicotinate D-ribonucleotide  (cytosol)
   Genes: MEALZ_3580

42. porphobilinogen synthase, EC 4.2.1.24
   2 5-amino-levulinate => 2 H2O + H+ + porphobilinogen  (cytosol)
   Genes: MEALZ_3467

43. hydroxymethylbilane synthase, EC 2.5.1.61, 4.3.1.8
   H2O + 4 porphobilinogen => 4 H+ + 4 ammonia + hydroxymethylbilane  (cytosol)
   Genes: MEALZ_3074

44. uroporphyrinogen-III synthase, EC 4.2.1.75
   hydroxymethylbilane => H2O + uroporphyrinogen-III  (cytosol)
   Genes: MEALZ_3073

45. uroporphyrinogen decarboxylase, EC 4.1.1.37
   4 H+ + uroporphyrinogen-III => 4 CO2 + coproporphyrinogen III  (cytosol)
   Genes: MEALZ_3232

46. coproporphyrinogen oxidase, EC 1.3.3.3
   oxygen + 2 H+ + coproporphyrinogen III => 2 H2O + 2 CO2 + protoporphyrinogen IX  (cytosol)
   Genes: MEALZ_3534

47. ferrochelatase, EC 4.99.1.1
   protoporphyrin IX + Fe2+ => 2 H+ + protoheme IX  (cytosol)
   Genes: MEALZ_3642

48. nadp phosphatase, EC 3.1.3.-, 3.1.3.1, 3.1.3.2
   4 H+ + phosphate + NAD+ => H2O + NADP+  (cytosol)
   Genes: MEALZ_3570

Subsystem: Cofactor and Prosthetic Group Biosynthesis